One subsystem of OVCAR_5_Zielinski_2017_core (PhysiCelldFBA/dfba_sbml_models), a genome-scale metabolic model of Homo sapiens: 27 reactions and 22 genes.
The model file names no subsystems; reactions are grouped by the subsystem or pathway that their identifiers have in BiGG, VMH, KEGG or MetaCyc, so a group may be only a fragment of its pathway.

1. 3-methyl-2-oxobutanoate mitochondrial transport via proton symport
   3-Methyl-2-oxobutanoate [cytosol] + H+ [cytosol] <-> 3-Methyl-2-oxobutanoate [mitochondrion] + H+ [mitochondrion]

2. 3-Methyl-2-oxopentanoate mitochondrial transport via proton symport
   (S)-3-Methyl-2-oxopentanoate [cytosol] + H+ [cytosol] <-> (S)-3-Methyl-2-oxopentanoate [mitochondrion] + H+ [mitochondrion]

3. 4-methyl-2-oxopentanoate mitochondrial transport  via proton symport
   4-Methyl-2-oxopentanoate [cytosol] + H+ [cytosol] <-> 4-Methyl-2-oxopentanoate [mitochondrion] + H+ [mitochondrion]

4. Acetoacetate mitochondrial transport via H+ symport
   Acetoacetate [cytosol] + H+ [cytosol] <-> Acetoacetate [mitochondrion] + H+ [mitochondrion]
   Genes: SLC16A1

5. O-acetylcarnintine transport into mitochondria via diffusion
   O-Acetylcarnitine [cytosol] -> O-Acetylcarnitine [mitochondrion]
   Genes: SLC25A20

6. arginine mitochondrial transport via ornithine carrier
   L-Arginine [cytosol] + H+ [mitochondrion] <-> H+ [cytosol] + L-Arginine [mitochondrion]
   Genes: SLC25A2 or SLC25A15

7. L-asparagine transport, mitochondrial
   L-Asparagine [cytosol] <-> L-Asparagine [mitochondrion]

8. aspartate-glutamate mitochondrial shuttle
   L-Glutamate [cytosol] + H+ [cytosol] + L-Aspartate [mitochondrion] <-> L-Aspartate [cytosol] + L-Glutamate [mitochondrion] + H+ [mitochondrion]
   Genes: SLC25A12 or SLC25A13

9. L-glutamate reversible transport via proton symport, mitochondrial
   L-Glutamate [cytosol] + H+ [cytosol] <-> L-Glutamate [mitochondrion] + H+ [mitochondrion]
   Genes: SLC25A12 or SLC25A13 or SLC25A22 or SLC25A18

10. ADP/ATP transporter, mitochondrial, EC 2.7.4.6
   ADP [cytosol] + ATP [mitochondrion] <-> ATP [cytosol] + ADP [mitochondrion]
   Genes: SLC25A4 or SLC25A5 or SLC25A6

11. CO2 transport (diffusion), mitochondrial
   CO2 [cytosol] <-> CO2 [mitochondrion]

12. L-carnitine transport out of mitochondria via diffusion
   L-Carnitine [mitochondrion] <-> L-Carnitine [cytosol]
   Genes: SLC25A20

13. fumarate transport, mitochondrial
   Fumarate [cytosol] + Phosphate [mitochondrion] <-> Phosphate [cytosol] + Fumarate [mitochondrion]
   Genes: SLC25A10

14. L-glutamine transport via electroneutral transporter
   L-Glutamine [cytosol] <-> L-Glutamine [mitochondrion]

15. glycine passive transport to mitochondria
   Glycine [cytosol] <-> Glycine [mitochondrion]

16. H2O transport, mitochondrial
   H2O [cytosol] <-> H2O [mitochondrion]
   Genes: AQP8

17. Uncoupling protein
   H+ [cytosol] <-> H+ [mitochondrion]
   Genes: UCP3 or UCP1 or UCP2 or UCP3 or SLC25A27 or SLC25A14 or SLC25A14

18. Lysine mitochondrial transport via ornithine carrier
   L-Lysine [cytosol] + H+ [mitochondrion] <-> H+ [cytosol] + L-Lysine [mitochondrion]
   Genes: SLC25A2 or SLC25A15

19. O2 transport (diffusion)
   O2 [cytosol] <-> O2 [mitochondrion]

20. ornithine mitochondrial transport via proton antiport
   H+ [cytosol] + Ornithine [mitochondrion] <-> Ornithine [cytosol] + H+ [mitochondrion]
   Genes: SLC25A2 or SLC25A15

21. ornithine mitochondrial transport exchange with citruline
   L-Citrulline [cytosol] + H+ [cytosol] + Ornithine [mitochondrion] <-> Ornithine [cytosol] + L-Citrulline [mitochondrion] + H+ [mitochondrion]
   Genes: SLC25A15 or SLC25A2

22. phosphatidylethanolamine scramblase
   phosphatidylethanolamine (homo sapiens) [cytosol] <-> phosphatidylethanolamine (homo sapiens) [mitochondrion]

23. L-proline transport, mitochondrial
   L-Proline [cytosol] <-> L-Proline [mitochondrion]

24. phosphatidylserine flippase
   ATP [cytosol] + H2O [cytosol] + phosphatidylserine (homo sapiens) [cytosol] -> ADP [cytosol] + H+ [cytosol] + Phosphate [cytosol] + phosphatidylserine (homo sapiens) [mitochondrion]
   Genes: ATP8A1 or ATP10A

25. pyruvate mitochondrial transport via proton symport
   H+ [cytosol] + Pyruvate [cytosol] <-> H+ [mitochondrion] + Pyruvate [mitochondrion]
   Genes: SLC16A1

26. alpha-ketoglutarate/malate transporter
   L-Malate [cytosol] + 2-Oxoglutarate [mitochondrion] <-> 2-Oxoglutarate [cytosol] + L-Malate [mitochondrion]
   Genes: SLC25A11

27. citrate transport, mitochondrial
   Citrate [cytosol] + L-Malate [mitochondrion] <-> L-Malate [cytosol] + Citrate [mitochondrion]
   Genes: SLC25A1

Genes: SLC16A1, SLC25A20, SLC25A11, SLC25A2, SLC25A15, SLC25A12, SLC25A13, SLC25A4, SLC25A5, SLC25A6, SLC25A1, SLC25A10, SLC25A22, SLC25A18, AQP8, UCP3, UCP1, UCP2, SLC25A27, SLC25A14, ATP8A1, ATP10A

Subsystem: Transport, Mitochondrial